One subsystem of Stanieria-Cyanosphaera (paromita98/RECONSTRUCTION-OF-GENOME-SCALE-METABOLIC-MODEL), a genome-scale metabolic model of Stanieria cyanosphaera: 7 reactions and 2 genes.

reaction | equation | compartment | EC | gene rule | PMID
L-Aspartate:2-oxoglutarate aminotransferase | 2-Oxoglutarate + L-Aspartate <=> L-Glutamate + Oxaloacetate | cytosol | 2.6.1.1 | NC_019748_1_1946043_1944889 | -
L-Phenylalanine:2-oxoglutarate aminotransferase | 2-Oxoglutarate + L-Phenylalanine <=> L-Glutamate + Phenylpyruvate | cytosol | 2.6.1.1, 2.6.1.57, 2.6.1.27 | NC_019748_1_1946043_1944889 or NC_019748_1_3324327_3325463 | -
L-Tyrosine:2-oxoglutarate aminotransferase | 2-Oxoglutarate + L-Tyrosine <=> L-Glutamate + p-hydroxyphenylpyruvate | cytosol | 2.6.1.1 | NC_019748_1_1946043_1944889 or NC_019748_1_3324327_3325463 | -
L-Cysteine:2-oxoglutarate aminotransferase | 2-Oxoglutarate + L-Cysteine <=> L-Glutamate + Mercaptopyruvate | cytosol | 2.6.1.1 | NC_019748_1_1946043_1944889 | -
L-Cysteate:2-oxoglutarate aminotransferase | 2-Oxoglutarate + L-Cysteate <=> L-Glutamate + 3-Sulfopyruvate | cytosol | 2.6.1.1 | NC_019748_1_1946043_1944889 | -
3-Sulfino-L-alanine:2-oxoglutarate aminotransferase | 2-Oxoglutarate + 3-Sulfinoalanine <=> L-Glutamate + 3-Sulfinopyruvate | cytosol | 2.6.1.1 | NC_019748_1_1946043_1944889 | -
L-erythro-4-Hydroxyglutamate:2-oxoglutarate aminotransferase | 2-Oxoglutarate + (2S,4R)-2-amino-4-hydroxypentanedioate <=> L-Glutamate + (2R)-2-hydroxy-4-oxopentanedioate | cytosol | 2.6.1.1 | NC_019748_1_1946043_1944889 | -

Subsystem: L-aspartate degradation I